One subsystem of Rhizobium_leguminosarum_2A1_SEED_model (elenagasl/regolith-fertilization-models), a genome-scale metabolic model of Rhizobium leguminosarum: 4 reactions and 2 genes.
The model file names no subsystems; reactions are grouped by the subsystem or pathway that their identifiers have in BiGG, VMH, KEGG or MetaCyc, so a group may be only a fragment of its pathway.

1. S-adenosyl-L-methionine:(S)-coclaurine-N-methyltransferase, EC 2.1.1.115, 2.1.1.140
   S-Adenosyl-L-methionine + (S)-Coclaurine ⇌ S-Adenosyl-homocysteine + H+ + (S)-N-Methylcoclaurine  (cytosol_0)
   Genes: fig|384.1066.peg.2855

2. (S)-Tetrahydrocolumbamine:oxigen oxidoreductase, EC 1.3.3.8
   2 O2 + H+ + Isocorypalmine ⇌ 2 H2O2 + Columbamine  (cytosol_0)
   Genes: fig|384.1066.peg.1985

3. tetrahydropalmatine:oxygen oxidoreductase, EC 1.3.3.8
   2 O2 + H+ + Tetrahydropalmatine ⇌ 2 H2O2 + Palmatine  (cytosol_0)
   Genes: fig|384.1066.peg.1985

4. (S)-Tetrahydroberberine:oxigen oxidoreductase, EC 1.3.3.8
   2 O2 + H+ + (S)-Canadine ⇌ 2 H2O2 + Berberine  (cytosol_0)
   Genes: fig|384.1066.peg.1985

Genes: fig|384.1066.peg.2855, fig|384.1066.peg.1985

Subsystem: Isoquinoline alkaloid biosynthesis